Lactobacillus_SEED_model (zimmmermann-kogadeeva-group/GEMsembler): Glyoxylate and dicarboxylate metabolism
Organism: Lactiplantibacillus plantarum WCFS1
8 reactions and 7 genes.
The model file names no subsystems; reactions are grouped by the subsystem or pathway that their identifiers have in BiGG, VMH, KEGG or MetaCyc, so a group may be only a fragment of its pathway.

1. Glycerate NAD plus oxidoreductase (rxn01280_c0), EC 1.1.1.60
   NAD + Glycerate <-> NADH + H+ + Tartronate semialdehyde  (cytosol_0)
   Genes: lp_2548 or lp_2548

2. Glycerate NADP plus oxidoreductase (rxn01281_c0), EC 1.1.1.60
   NADP + Glycerate <-> NADPH + H+ + Tartronate semialdehyde  (cytosol_0)
   Genes: lp_2548 or lp_2548

3. R tartrate hydro lyase oxaloacetate forming (rxn00245_c0), EC 4.2.1.32
   Tartrate -> H2O + Oxaloacetate  (cytosol_0)
   Genes: lp_1089 or lp_1090

4. glycine synthase (rxn00908_c0), EC 1.4.4.2, 1.8.1.4, 2.1.2.10
   NAD + Glycine + Tetrahydrofolate <-> NADH + CO2 + NH3 + 5-10-Methylenetetrahydrofolate  (cytosol_0)
   Genes: lp_2721

5. 2-Phosphoglycolate phosphohydrolase (rxn00980_c0), EC 3.1.3.18
   H2O + 2-Phosphoglycolate -> Phosphate + Glycolate  (cytosol_0)
   Genes: lp_1932

6. Glycolate:NADP+ oxidoreductase (rxn00324_c0), EC 1.1.1.26, 1.1.1.79
   NADP + Glycolate <-> NADPH + Glyoxalate + H+  (cytosol_0)
   Genes: lp_0785 and lp_0785

7. Glycolate:NAD+ oxidoreductase (rxn00512_c0), EC 1.1.1.26, 1.1.1.29, 1.1.99.14
   NAD + Glycolate <-> NADH + Glyoxalate + H+  (cytosol_0)
   Genes: (lp_0785 and lp_0785) or lp_0785

8. hydroxypyruvate carboxy lyase glycolaldehyde forming (rxn01014_c0), EC 4.1.1.40
   H+ + Hydroxypyruvate <-> CO2 + Glycolaldehyde  (cytosol_0)
   Genes: lp_2852

Genes: lp_2548, lp_1089, lp_1090, lp_0785, lp_2721, lp_1932, lp_2852